(aminomethyl)phosphonate degradation in an organism or community that the file does not name
Subsystem of SGB_006 (petemeng/metagenomics-best-practices), a genome-scale metabolic model of an organism or community that the file does not name. It holds 6 reactions and 3 genes.

- H2O + PPi => 2 Phosphate + H+ in the cytosol. diphosphate phosphohydrolase (EC 3.6.1.1), encoded by SGB_006__k141_14946_3.
- H2O + Triphosphate => PPi + Phosphate + H+ in the cytosol. Triphosphate phosphohydrolase (EC 3.6.1.1), encoded by SGB_006__k141_14946_3.
- Adenine + PRPP => PPi + H+ + AMP in the cytosol. AMP:diphosphate phospho-D-ribosyltransferase (EC 2.4.2.7), encoded by SGB_006__k141_15326_3 or SGB_006__k141_3743_4.
- PRPP + Guanine => PPi + H+ + GMP in the cytosol. GMP:diphosphate 5-phospho-alpha-D-ribosyltransferase (EC 2.4.2.7), encoded by SGB_006__k141_15326_3 or SGB_006__k141_3743_4.
- PRPP + 5-Amino-4-imidazolecarboxyamide => PPi + H+ + AICAR in the cytosol. 1-(5'-Phosphoribosyl)-5-amino-4-imidazolecarboxamide:pyrophosphate phosphoribosyltransferase (EC 2.4.2.7), encoded by SGB_006__k141_3743_4.
- PPi + H+ + AICAR <=> PRPP + C04051 in the cytosol. adenine phosphoribosyltransferase (EC 2.4.2.7), encoded by SGB_006__k141_3743_4.